Streptomycin biosynthesis in Loigolactobacillus coryniformis subsp. coryniformis KCTC 3167 = DSM 20001
Subsystem of Lactobacillus coryniformis subsp. coryniformis KCTC 3167 (Tjmoutinho/Lactobacillus), a genome-scale metabolic model of Loigolactobacillus coryniformis subsp. coryniformis KCTC 3167 = DSM 20001. It holds 7 reactions and 11 genes.
The model file names no subsystems; reactions are grouped by the subsystem or pathway that their identifiers have in BiGG, VMH, KEGG or MetaCyc, so a group may be only a fragment of its pathway.

1. dTTP:alpha-D-glucose-1-phosphate thymidylyltransferase, EC 2.7.7.24
   Glucose-1-phosphate + TTP <-> PPi + dTDPglucose  (cytosol)
   Genes: 913848_._3_._peg_._1173 or 913848_._3_._peg_._263

2. dTDPglucose 4,6-hydro-lyase, EC 4.2.1.46
   dTDPglucose -> H2O + dTDP-4-oxo-6-deoxy-D-glucose  (cytosol)
   Genes: 913848_._3_._peg_._1171 or 913848_._3_._peg_._261

3. dTDP-4-dehydro-6-deoxy-D-glucose 3,5-epimerase, EC 5.1.3.13
   dTDP-4-oxo-6-deoxy-D-glucose <-> dTDP-4-oxo-L-rhamnose  (cytosol)
   Genes: 913848_._3_._peg_._1172 or 913848_._3_._peg_._262

4. dTDP-6-deoxy-L-mannose:NADP+ 4-oxidoreductase, EC 1.1.1.133
   NADP + dTDP-rhamnose <-> NADPH + H+ + dTDP-4-oxo-L-rhamnose  (cytosol)
   Genes: 913848_._3_._peg_._260 or 913848_._3_._peg_._260

5. 1D-myo-Inositol 3-phosphate phosphohydrolase, EC 3.1.3.25
   H2O + Inositol 3-phosphate -> Phosphate + L-Inositol  (cytosol)
   Genes: 913848_._3_._peg_._544

6. ATP:streptomycin 6-phosphotransferase, EC 2.7.1.72
   ATP + Streptomycin <-> ADP + Streptomycin 6-phosphate  (cytosol)
   Genes: 913848_._3_._peg_._293 or 913848_._3_._peg_._676

7. ATP:D-glucose 6-phosphotransferase, EC 2.7.1.1, 2.7.1.2
   ATP + D-Glucose <-> ADP + H+ + D-glucose-6-phosphate  (cytosol)
   Genes: 913848_._3_._peg_._1712

Genes: 913848_._3_._peg_._1172, 913848_._3_._peg_._262, 913848_._3_._peg_._1171, 913848_._3_._peg_._261, 913848_._3_._peg_._1173, 913848_._3_._peg_._263, 913848_._3_._peg_._544, 913848_._3_._peg_._293, 913848_._3_._peg_._676, 913848_._3_._peg_._1712, 913848_._3_._peg_._260